Roseibacterium-elongatum (paromita98/RECONSTRUCTION-OF-GENOME-SCALE-METABOLIC-MODEL): formate assimilation into 5,10-methylenetetrahydrofolate
Organism: Roseicyclus elongatus
3 reactions and 2 genes.

reaction | equation | compartment | EC | gene rule | PMID
rxn00690_c0: Formate:tetrahydrofolate ligase (ADP-forming) | ATP + Formate + Tetrahydrofolate -> Phosphate + ADP + 10-Formyltetrahydrofolate | cytosol | 6.3.4.3 | NZ_CP004372_1_1804730_1806391 | -
rxn01211_c0: 5,10-Methenyltetrahydrofolate 5-hydrolase(decyclizing) | H2O + 5-10-Methenyltetrahydrofolate <-> H+ + 10-Formyltetrahydrofolate | cytosol | 3.5.4.9 | NZ_CP004372_1_3436709_3435984 | -
rxn00907_c0: 5,10-methylenetetrahydrofolate:NADP+ oxidoreductase | NADP + 5-10-Methylenetetrahydrofolate <-> NADPH + 5-10-Methenyltetrahydrofolate | cytosol | 1.5.1.5 | NZ_CP004372_1_3436709_3435984 | -